C5-Branched dibasic acid metabolism - Agrobacterium sp. RAC06
KEGG pathway agc00660
Organism: Agrobacterium sp. RAC06 (Prokaryotes > Bacteria > Alphaproteobacteria > Agrobacterium)
Projected from a reference pathway through KEGG orthologs, so not all of it need apply to this organism.
Class: Metabolism > Carbohydrate metabolism

## Isoleucine biosynthesis, pyruvate => 2-oxobutanoate (module M00535, partly present)
Step 1: Pyruvate => (R)-2-Methylmalate. Reaction R07399. No gene is listed for this step.
Step 2: (R)-2-Methylmalate <=> 2-Methylmaleate. (R)-2-Methylmalate <=> 2-Methylmaleate + H2O (R03896, EC 4.2.1.35). Catalysed by 3-isopropylmalate/(R)-2-methylmalate dehydratase large subunit: leuC (BSY240_2934); 3-isopropylmalate/(R)-2-methylmalate dehydratase small subunit: leuD (BSY240_2962).
Step 3: 2-Methylmaleate <=> D-erythro-3-Methylmalate. 2-Methylmaleate + H2O <=> D-erythro-3-Methylmalate (R03898, EC 4.2.1.35). Catalysed by 3-isopropylmalate/(R)-2-methylmalate dehydratase large subunit: leuC; 3-isopropylmalate/(R)-2-methylmalate dehydratase small subunit: leuD.
Step 4: D-erythro-3-Methylmalate <=> 2-Oxobutanoate. 2-Oxobutanoate + CO2 + NADH + H+ <=> D-erythro-3-Methylmalate + NAD+ (R00994, EC 1.1.1.85). Catalysed by 3-isopropylmalate dehydrogenase: leuB (BSY240_2964).

## Further reactions
- Pyruvate => Parapyruvate. Parapyruvate <=> 2 Pyruvate (R00008, EC 4.1.3.17). Catalysed by 4-hydroxy-4-methyl-2-oxoglutarate aldolase: BSY240_4731.
- Pyruvate => (S)-2-Acetolactate. (S)-2-Acetolactate + CO2 <=> 2 Pyruvate (R00226, EC 2.2.1.6). Catalysed by acetolactate synthase I/II/III large subunit: BSY240_174, ilvB (BSY240_261); acetolactate synthase I/III small subunit: ilvN (BSY240_262).
- Itaconate <=> Itaconyl-CoA. ATP + Itaconate + CoA <=> ADP + Orthophosphate + Itaconyl-CoA (R02404, EC 6.2.1.5). Catalysed by succinyl-CoA synthetase alpha subunit: sucD (BSY240_3118); succinyl-CoA synthetase beta subunit: sucC (BSY240_3117).
